Thiamine metabolism in Bifidobacterium breve (strain NCIMB 8807 / UCC2003)
Subsystem of Path2Models BMID000000142607, a genome-scale metabolic model of Bifidobacterium breve (strain NCIMB 8807 / UCC2003). It holds 10 reactions and 8 genes.
The model assigns no subsystems; reactions are grouped by the KEGG pathway of their KEGG reaction, so a group may be only a fragment of its pathway. Arrows are two-way because the pipeline did not curate directions.

reaction | equation | compartment | EC | gene rule | PMID
MNXR55955_i: ATP:thiamine-diphosphate phosphotransferase | Thiamin triphosphate + ADP <-> ATP + Thiamine diphosphate | intracellular | 2.7.4.15, 2.7.6.2 | Bbr_1232 | -
MNXR59170_i: ATP:thiamine diphosphotransferase | H(+) + AMP + Thiamine diphosphate <-> ATP + Thiamine | intracellular | 2.7.6.2 | Bbr_1232 | -
MNXR59331_i: Thiamin hydrolase | H2O + Thiamine <-> H(+) + 4-amino-5-hydroxymethyl-2-methylpyrimidine + 5-(2-hydroxyethyl)-4-methylthiazole | intracellular | 3.5.99.2 | Bbr_0964 | -
MNXR15334_i: R03472 | 4-amino-5-hydroxymethyl-2-methylpyrimidine <-> 5-amino-1-(5-phosphonato-D-ribosyl)imidazol-3-ium | intracellular | - | Bbr_1312 | -
MNXR2985_i: ATP:4-amino-5-hydroxymethyl-2-methylpyrimidine 5-phosphotransferase | H(+) + ADP + 4-amino-2-methyl-5-phosphonatomethylpyrimidine(2-) <-> ATP + 4-amino-5-hydroxymethyl-2-methylpyrimidine | intracellular | 2.7.1.49 | Bbr_1314 | -
MNXR2946_i: ATP:4-methyl-5-(2-hydroxyethyl)-thiazole 2-phosphotransferase | H(+) + ADP + 4-methyl-5-(2-phosphonatooxyethyl)thiazole(2-) <-> ATP + 5-(2-hydroxyethyl)-4-methylthiazole | intracellular | 2.7.1.50 | Bbr_1311 | -
MNXR55944_i: Thiamin-triphosphate phosphohydrolase | Thiamin triphosphate + H2O <-> H(+) + Thiamine diphosphate + phosphate | intracellular | 3.6.1.28 | Bbr_1232 | -
MNXR48815_i: L-cysteine:[ThiI] sulfurtransferase | L-cysteine zwitterion + [Enzyme]-cysteine <-> L-alanine zwitterion + [Enzyme]-S-sulfanylcysteine | intracellular | 2.8.1.7 | Bbr_0910 or Bbr_1218 | -
MNXR55840_i: ATP:4-amino-2-methyl-5-phosphomethylpyrimidine phosphotransferase | 2-Methyl-4-amino-5-hydroxymethylpyrimidine diphosphate + ADP <-> ATP + 4-amino-2-methyl-5-phosphonatomethylpyrimidine(2-) | intracellular | 2.7.4.7 | Bbr_1314 | -
MNXR1819_i: 1-Deoxy-D-xylulose-5-phosphate pyruvate-lyase (carboxylating) | H(+) + pyruvate + D-glyceraldehyde 3-phosphate <-> CO(2) + 1-deoxy-D-xylulose 5-phosphate(2-) | intracellular | 2.2.1.7 | Bbr_0565 | -